Xenobiotics metabolism in Homo sapiens
Subsystem of blankName (saracardoso/Metabolic_Models), a genome-scale metabolic model of Homo sapiens. It holds 122 reactions and 98 genes.

1. MAR06992, EC 1.14.14.1
   benzo[a]pyrene + H+ + NADPH + O2 => benzo[a]pyrene-9,10-oxide + H2O + NADP+  (cytosol)
   Genes: CYP3A43 or CYP3A5 or CYP2C18 or CYP1B1 or CYP2C9 or CYP2C8 or CYP1A1 or CYP3A4 or CYP3A7 or CYP2C19 or CYP3A7-CYP3A51P

2. MAR06997
   benzo[a]pyrene-9,10-oxide => 9-hydroxybenzo[a]pyrene  (cytosol)

3. MAR07000, EC 1.14.14.1
   9-hydroxybenzo[a]pyrene + H+ + NADPH + O2 => 9-hydroxybenzo[a]pyrene-4,5-oxide + H2O + NADP+  (cytosol)
   Genes: CYP3A43 or CYP3A5 or CYP2C18 or CYP1B1 or CYP2C9 or CYP2C8 or CYP1A1 or CYP3A4 or CYP3A7 or CYP2C19 or CYP3A7-CYP3A51P

4. MAR06993, EC 1.14.14.1
   benzo[a]pyrene + H+ + NADPH + O2 => benzo[a]pyrene-7,8-oxide + H2O + NADP+  (cytosol)
   Genes: CYP3A43 or CYP3A5 or CYP2C18 or CYP1B1 or CYP2C9 or CYP2C8 or CYP1A1 or CYP3A4 or CYP3A7 or CYP2C19 or CYP3A7-CYP3A51P

5. MAR06996, EC 3.3.2.9
   benzo[a]pyrene-7,8-oxide + H2O <=> benzo[a]pyrene-7,8-diol  (cytosol)
   Genes: EPHX1

6. MAR06998, EC 2.5.1.18
   benzo[a]pyrene-7,8-diol + GSH + H+ => 7,8-dihydro-7-hydroxy-8-S-glutathionyl-benzo[a]pyrene + H2O  (cytosol)
   Genes: MGST1 or GSTO2 or GSTP1 or MGST2 or GSTT2 or GSTM1 or GSTM5 or GSTM3 or MGST3 or GSTO1 or GSTM4 or GSTA4 or GSTA3 or GSTA5 or GSTK1 or GSTM2 or GSTA1 or GSTA2

7. MAR06999, EC 1.14.14.1
   benzo[a]pyrene-7,8-diol + H+ + NADPH + O2 => benzo[a]pyrene-7,8-dihydrodiol-9,10-oxide + H2O + NADP+  (cytosol)
   Genes: CYP3A43 or CYP3A5 or CYP2C18 or CYP1B1 or CYP2C9 or CYP2C8 or CYP1A1 or CYP3A4 or CYP3A7 or CYP2C19 or CYP3A7-CYP3A51P

8. MAR06994, EC 1.14.14.1
   benzo[a]pyrene + H+ + NADPH + O2 => benzo[a]pyrene-4,5-oxide + H2O + NADP+  (cytosol)
   Genes: CYP3A43 or CYP3A5 or CYP2C18 or CYP1B1 or CYP2C9 or CYP2C8 or CYP1A1 or CYP3A4 or CYP3A7 or CYP2C19 or CYP3A7-CYP3A51P

9. MAR06995, EC 2.5.1.18
   4,5-dihydro-4-hydroxy-5-S-glutathionyl-benzo[a]pyrene <=> benzo[a]pyrene-4,5-oxide + GSH + H+  (cytosol)
   Genes: MGST1 or GSTO2 or GSTP1 or MGST2 or GSTT2 or GSTM1 or GSTM5 or GSTM3 or MGST3 or GSTO1 or GSTM4 or GSTA4 or GSTA3 or GSTA5 or GSTK1 or GSTM2 or GSTA1 or GSTA2

10. MAR07003, EC 2.5.1.18
   (1R,2S)-naphthalene 1,2-oxide + GSH => (1R)-hydroxy-(2R)-glutathionyl-1,2-dihydronaphthalene + H+  (cytosol)
   Genes: MGST1 or GSTO2 or GSTP1 or MGST2 or GSTT2 or GSTM1 or GSTM5 or GSTM3 or MGST3 or GSTO1 or GSTM4 or GSTA4 or GSTA3 or GSTA5 or GSTK1 or GSTM2 or GSTA1 or GSTA2

11. MAR07013, EC 2.5.1.18
   (1S,2R)-naphthalene 1,2-oxide + GSH => (1S)-hydroxy-(2S)-glutathionyl-1,2-dihydronaphthalene + H+  (cytosol)
   Genes: MGST1 or GSTO2 or GSTP1 or MGST2 or GSTT2 or GSTM1 or GSTM5 or GSTM3 or MGST3 or GSTO1 or GSTM4 or GSTA4 or GSTA3 or GSTA5 or GSTK1 or GSTM2 or GSTA1 or GSTA2

12. MAR07022, EC 2.5.1.18
   aflatoxin B1-exo-8,9-epoxide + GSH + H+ => aflatoxin B1-exo-8,9-epoxide-GSH  (cytosol)
   Genes: MGST1 or GSTO2 or GSTP1 or MGST2 or GSTT2 or GSTM1 or GSTM5 or GSTM3 or MGST3 or GSTO1 or GSTM4 or GSTA4 or GSTA3 or GSTA5 or GSTK1 or GSTM2 or GSTA1 or GSTA2

13. MAR07029, EC 2.5.1.18
   GSH + trichloroethene => hydrochloride + S-(1,2-dichlorovinyl)glutathione  (cytosol)
   Genes: MGST1 or GSTO2 or GSTP1 or MGST2 or GSTT2 or GSTM1 or GSTM5 or GSTM3 or MGST3 or GSTO1 or GSTM4 or GSTA4 or GSTA3 or GSTA5 or GSTK1 or GSTM2 or GSTA1 or GSTA2

14. MAR07041, EC 2.5.1.18
   bromobenzene-3,4-oxide + GSH + H+ => 3,4-dihydro-3-hydroxy-4-S-glutathionyl bromobenzene  (cytosol)
   Genes: MGST1 or GSTO2 or GSTP1 or MGST2 or GSTT2 or GSTM1 or GSTM5 or GSTM3 or MGST3 or GSTO1 or GSTM4 or GSTA4 or GSTA3 or GSTA5 or GSTK1 or GSTM2 or GSTA1 or GSTA2

15. MAR07050, EC 2.5.1.18
   bromobenzene-2,3-oxide + GSH + H+ => 2,3-dihydro-2-S-glutathionyl-3-hydroxy bromobenzene  (cytosol)
   Genes: MGST1 or GSTO2 or GSTP1 or MGST2 or GSTT2 or GSTM1 or GSTM5 or GSTM3 or MGST3 or GSTO1 or GSTM4 or GSTA4 or GSTA3 or GSTA5 or GSTK1 or GSTM2 or GSTA1 or GSTA2

16. MAR07079, EC 2.5.1.18
   1-nitronaphthalene-5,6-oxide + GSH + H+ => 1-nitro-5-hydroxy-6-glutathionyl-5,6-dihydronaphthalene  (cytosol)
   Genes: MGST1 or GSTO2 or GSTP1 or MGST2 or GSTT2 or GSTM1 or GSTM5 or GSTM3 or MGST3 or GSTO1 or GSTM4 or GSTA4 or GSTA3 or GSTA5 or GSTK1 or GSTM2 or GSTA1 or GSTA2

17. MAR07080, EC 2.5.1.18
   1-nitronaphthalene-5,6-oxide + GSH + H+ => 1-nitro-5-glutathionyl-6-hydroxy-5,6-dihydronaphthalene  (cytosol)
   Genes: MGST1 or GSTO2 or GSTP1 or MGST2 or GSTT2 or GSTM1 or GSTM5 or GSTM3 or MGST3 or GSTO1 or GSTM4 or GSTA4 or GSTA3 or GSTA5 or GSTK1 or GSTM2 or GSTA1 or GSTA2

18. MAR07083, EC 2.5.1.18
   1-nitronaphthalene-7,8-oxide + GSH + H+ => 1-nitro-7-hydroxy-8-glutathionyl-7,8-dihydronaphthalene  (cytosol)
   Genes: MGST1 or GSTO2 or GSTP1 or MGST2 or GSTT2 or GSTM1 or GSTM5 or GSTM3 or MGST3 or GSTO1 or GSTM4 or GSTA4 or GSTA3 or GSTA5 or GSTK1 or GSTM2 or GSTA1 or GSTA2

19. MAR07084, EC 2.5.1.18
   1-nitronaphthalene-7,8-oxide + GSH + H+ => 1-nitro-7-glutathionyl-8-hydroxy-7,8-dihydronaphthalene  (cytosol)
   Genes: MGST1 or GSTO2 or GSTP1 or MGST2 or GSTT2 or GSTM1 or GSTM5 or GSTM3 or MGST3 or GSTO1 or GSTM4 or GSTA4 or GSTA3 or GSTA5 or GSTK1 or GSTM2 or GSTA1 or GSTA2

20. MAR07089, EC 2.5.1.18
   2,2-dichloroacetaldehyde + GSH + H+ => S-(2,2-dichloro-1-hydroxy)ethyl glutathione  (cytosol)
   Genes: MGST1 or GSTO2 or GSTP1 or MGST2 or GSTT2 or GSTM1 or GSTM5 or GSTM3 or MGST3 or GSTO1 or GSTM4 or GSTA4 or GSTA3 or GSTA5 or GSTK1 or GSTM2 or GSTA1 or GSTA2

21. MAR07100, EC 2.5.1.18
   2-bromoacetaldehyde + GSH => 2 H+ + hydrobromic acid + S-(formylmethyl)glutathione  (cytosol)
   Genes: MGST1 or GSTO2 or GSTP1 or MGST2 or GSTT2 or GSTM1 or GSTM5 or GSTM3 or MGST3 or GSTO1 or GSTM4 or GSTA4 or GSTA3 or GSTA5 or GSTK1 or GSTM2 or GSTA1 or GSTA2

22. MAR07106
   3 H+ + S-(formylmethyl)glutathione => S-(2-hydroxyethyl)glutathione  (cytosol)

23. MAR07103
   1,2-dibromoethane + GSH => glutathione episulfonium ion + 2 H+ + 2 hydrobromic acid  (cytosol)
   Genes: MGST1 or GSTO2 or GSTP1 or MGST2 or GSTT2 or GSTT2B or GSTM1 or GSTM5 or GSTM3 or MGST3 or GSTO1 or GSTM4 or GSTA4 or GSTA3 or GSTA5 or GSTK1 or GSTM2 or GSTA1 or GSTA2 Closed in the default model.

24. MAR07104
   glutathione episulfonium ion + H2O => S-(2-hydroxyethyl)glutathione  (cytosol) Closed in the default model.

25. MAR07001, EC 1.14.14.1
   H+ + NADPH + naphthalene + O2 => (1R,2S)-naphthalene 1,2-oxide + H2O + NADP+  (cytosol)
   Genes: CYP3A43 or CYP3A5 or CYP2C18 or CYP1B1 or CYP2C9 or CYP2C8 or CYP1A1 or CYP3A4 or CYP3A7 or CYP2C19 or CYP3A7-CYP3A51P Closed in the default model.

26. MAR07004, EC 3.3.2.9
   (1R,2S)-naphthalene 1,2-oxide + H2O => 1,2-dihydronaphthalene-1,2-diol  (cytosol)
   Genes: EPHX1

27. MAR07005, EC 1.3.1.20
   1,2-dihydronaphthalene-1,2-diol + NADP+ => H+ + NADPH + naphthalene-1,2-diol  (cytosol)
   Genes: DHDH or AKR1C2 or AKR1C1 or AKR1C3 or AKR1C4

28. MAR07006
   naphthalene-1,2-diol => 1,2-naphthoquinone + 2 H+  (cytosol)

29. MAR07007
   1,2-dihydronaphthalene-1,2-diol + H+ + NADPH + O2 => 1,2-dihydroxy-3,4-epoxy-1,2,3,4-tetrahydronaphthalene + H2O + NADP+  (cytosol)

30. MAR07008
   (1R,2S)-naphthalene 1,2-oxide => 1-naphthol  (cytosol)

31. MAR07009
   1-naphthol + H+ + NADPH + O2 => 1,4-dihydroxynaphthalene + H2O + NADP+  (cytosol)

32. MAR07010
   1,4-dihydroxynaphthalene => 1,4-naphthoquinone + 2 H+  (cytosol)

33. MAR07011
   (1R,2S)-naphthalene 1,2-oxide => 2-naphthol  (cytosol) Closed in the default model.

34. MAR07012
   2-naphthol + H+ + NADPH + O2 => H2O + NADP+ + naphthalene-1,2-diol  (cytosol) Closed in the default model.

35. MAR07002, EC 1.14.14.1
   H+ + NADPH + naphthalene + O2 => (1S,2R)-naphthalene 1,2-oxide + H2O + NADP+  (cytosol)
   Genes: CYP3A43 or CYP3A5 or CYP2C18 or CYP1B1 or CYP2C9 or CYP2C8 or CYP1A1 or CYP3A4 or CYP3A7 or CYP2C19 or CYP3A7-CYP3A51P

36. MAR07014, EC 3.3.2.9
   (1S,2R)-naphthalene 1,2-oxide + H2O => 1,2-dihydronaphthalene-1,2-diol  (cytosol)
   Genes: EPHX1

37. MAR07015
   (1S,2R)-naphthalene 1,2-oxide => 1-naphthol  (cytosol) Closed in the default model.

38. MAR07016
   (1S,2R)-naphthalene 1,2-oxide => 2-naphthol  (cytosol) Closed in the default model.

39. MAR07017, EC 1.14.14.1
   aflatoxin B1 + H+ + NADPH + O2 => aflatoxin Q1 + H2O + NADP+  (cytosol)
   Genes: CYP3A43 or CYP3A5 or CYP2C18 or CYP1B1 or CYP2C9 or CYP2C8 or CYP1A1 or CYP3A4 or CYP3A7 or CYP2C19

40. MAR07018, EC 1.14.14.1
   aflatoxin B1 + H+ + NADPH + O2 => aflatoxin M1 + H2O + NADP+  (cytosol)
   Genes: CYP1A2

41. MAR07019, EC 1.14.14.1
   aflatoxin M1 + H+ + NADPH + O2 <=> aflatoxin M1-8,9-epoxide + H2O + NADP+  (cytosol)
   Genes: CYP3A43 or CYP3A5 or CYP2C18 or CYP1B1 or CYP2C9 or CYP2C8 or CYP1A1 or CYP3A4 or CYP3A7 or CYP2C19

42. MAR07020, EC 1.14.14.1
   aflatoxin B1 + H+ + NADPH + O2 => aflatoxin B1-endo-8,9-epoxide + H2O + NADP+  (cytosol)
   Genes: CYP1A2

43. MAR07021, EC 1.14.14.1
   aflatoxin B1 + H+ + NADPH + O2 => aflatoxin B1-exo-8,9-epoxide + H2O + NADP+  (cytosol)
   Genes: CYP3A43 or CYP3A5 or CYP2C18 or CYP1B1 or CYP2C9 or CYP2C8 or CYP1A1 or CYP3A4 or CYP3A7 or CYP2C19 or CYP3A7-CYP3A51P Closed in the default model.

44. MAR07023, EC 3.3.2.9
   aflatoxin B1-exo-8,9-epoxide + H2O => aflatoxin B1 diol  (cytosol)
   Genes: EPHX1

45. MAR07024
   aflatoxin B1 diol => aflatoxin B1 dialdehyde + H+  (cytosol)

46. MAR07025, EC 1.1.1.11
   aflatoxin B1 dialdehyde + 2 H+ => 1,2,3,4-tetrahydro-alpha,7-dihydroxy-beta-(hydroxymethyl)-9-methoxy-3,4-dioxocyclopenta[c][1]benzopyran-6-propanal  (cytosol)
   Genes: AKR7A2 or AKR7A3

47. MAR07026, EC 1.1.1.11
   1,2,3,4-tetrahydro-alpha,7-dihydroxy-beta-(hydroxymethyl)-9-methoxy-3,4-dioxocyclopenta[c][1]benzopyran-6-propanal + 3 H+ => 6-[2,3-dihydroxy-1-(hydroxymethyl)propyl]-1,2-dihydro-7-hydroxy-9-methoxy-cyclopenta[c][1]benzopyran-3,4-dione  (cytosol)
   Genes: AKR7A2 or AKR7A3

48. MAR07027, EC 1.1.1.11
   aflatoxin B1 dialdehyde + 2 H+ => alpha-(1,2-dihydroxyethyl)-1,2,3,4-tetrahydro-7-hydroxy-9-methoxy-3,4-dioxocyclopenta[c][1]benzopyran-6-acetaldehyde  (cytosol)
   Genes: AKR7A2 or AKR7A3 Closed in the default model.

49. MAR07028, EC 1.1.1.11
   alpha-(1,2-dihydroxyethyl)-1,2,3,4-tetrahydro-7-hydroxy-9-methoxy-3,4-dioxocyclopenta[c][1]benzopyran-6-acetaldehyde + 3 H+ => 6-[2,3-dihydroxy-1-(hydroxymethyl)propyl]-1,2-dihydro-7-hydroxy-9-methoxy-cyclopenta[c][1]benzopyran-3,4-dione  (cytosol)
   Genes: AKR7A2 or AKR7A3 Closed in the default model.

50. MAR07030, EC 1.14.14.1
   H+ + NADPH + O2 + trichloroethene => H2O + NADP+ + TAG epoxide  (cytosol)
   Genes: CYP3A43 or CYP3A5 or CYP2C18 or CYP1B1 or CYP2C9 or CYP2C8 or CYP1A1 or CYP3A4 or CYP3A7 or CYP2C19 or CYP3A7-CYP3A51P

51. MAR07031
   TAG epoxide => dichloroacetyl chloride  (cytosol)

52. MAR07032
   dichloroacetyl chloride + 2 NADPH + O2 => chloride + dichloroacetate + H2O + 2 NADP+  (cytosol)

53. MAR07033, EC 1.14.14.1
   H+ + NADPH + O2 + trichloroethene => chloral + H2O + NADP+  (cytosol)
   Genes: CYP3A43 or CYP3A5 or CYP2C18 or CYP1B1 or CYP2C9 or CYP2C8 or CYP1A1 or CYP3A4 or CYP3A7 or CYP2C19 or CYP3A7-CYP3A51P

54. MAR07034
   chloral + H2O => chloral hydrate  (cytosol)

55. MAR07035, EC 1.2.1.5
   chloral hydrate + NAD+ => 2 H+ + NADH + trichloroacetate  (cytosol)
   Genes: ALDH3B1 or ALDH3A1 or ALDH3B2 or ALDH1A3 Closed in the default model.

56. MAR07037
   NADPH + trichloroacetate => chloride + dichloroacetate + NADP+  (cytosol) Closed in the default model.

57. MAR07038, EC 1.1.1.1
   chloral hydrate + H+ + NADH => H2O + NAD+ + trichloroethanol  (cytosol)
   Genes: ADHFE1 or ADH6 or ADH1A or ADH7 or ADH1B or ADH5 or ADH4 or ADH1C

58. MAR07036, EC 1.14.14.1
   H+ + 2 NADPH + 2 O2 + trichloroethanol => 3 H2O + 2 NADP+ + trichloroacetate  (cytosol)
   Genes: CYP3A43 or CYP3A5 or CYP2C18 or CYP1B1 or CYP2C9 or CYP2C8 or CYP1A1 or CYP3A4 or CYP3A7 or CYP2C19 or CYP3A7-CYP3A51P Closed in the default model.

59. MAR07039, EC 2.4.1.17
   trichloroethanol + UDP-glucuronate => H+ + trichloroethanol glucuronide + UDP  (cytosol)
   Genes: UGT2B10 or UGT2A3 or UGT2B28 or UGT3A1 or UGT2B4 or UGT1A6 or UGT3A2 or UGT2B7 or UGT2A1 or UGT2B15 or UGT2B17 or UGT2B11 or UGT1A5 or UGT1A9 or UGT1A1 or UGT1A8 or UGT1A10 or UGT1A3 or UGT1A7 or UGT1A4

60. MAR07040, EC 1.14.14.1
   bromobenzene + H+ + NADPH + O2 => bromobenzene-3,4-oxide + H2O + NADP+  (cytosol)
   Genes: CYP3A43 or CYP3A5 or CYP2C18 or CYP1B1 or CYP2C9 or CYP2C8 or CYP1A1 or CYP3A4 or CYP3A7 or CYP2C19 or CYP3A7-CYP3A51P

61. MAR07042, EC 3.3.2.9
   bromobenzene-3,4-oxide + H2O => bromobenzene-3,4-dihydrodiol  (cytosol)
   Genes: EPHX1

62. MAR07047
   bromobenzene-3,4-dihydrodiol => 4-bromocatechol + 2 H+  (cytosol)

63. MAR07046
   4-bromocatechol => 4-bromo-3,5-cyclohexadiene-1,2-dione + 2 H+  (cytosol)

64. MAR07043
   bromobenzene-3,4-oxide => 4-bromophenol  (cytosol) Closed in the default model.

65. MAR07044, EC 1.14.14.1
   4-bromophenol + H+ + NADPH + O2 => 4-bromophenol-2,3-epoxide + H2O + NADP+  (cytosol)
   Genes: CYP2E1 Closed in the default model.

66. MAR07045
   4-bromophenol-2,3-epoxide => 4-bromocatechol  (cytosol) Closed in the default model.

67. MAR07048, EC 1.14.14.1
   bromobenzene + H+ + NADPH + O2 <=> bromobenzene-2,3-oxide + H2O + NADP+  (cytosol)
   Genes: CYP3A43 or CYP3A5 or CYP2C18 or CYP1B1 or CYP2C9 or CYP2C8 or CYP1A1 or CYP3A4 or CYP3A7 or CYP2C19 or CYP3A7-CYP3A51P

68. MAR07049
   2-bromophenol <=> bromobenzene-2,3-oxide  (cytosol)

69. MAR07052, EC 1.14.14.1
   7,12-dimethylbenz[a]anthracene + H+ + NADPH + O2 => 1a,11b-dihydro-4,9-dimethylbenz[a]anthra[3,4-b]oxirene + H2O + NADP+  (cytosol)
   Genes: CYP1B1

70. MAR07055, EC 3.3.2.9
   1a,11b-dihydro-4,9-dimethylbenz[a]anthra[3,4-b]oxirene + H2O => trans-3,4-dihydro-3,4-dihydroxy-7,12-dimethylbenz[a]anthracene  (cytosol)
   Genes: EPHX1

71. MAR07056, EC 1.14.14.1
   H+ + NADPH + O2 + trans-3,4-dihydro-3,4-dihydroxy-7,12-dimethylbenz[a]anthracene => (1aalpha,2beta,3alpha,11calpha)-1a,2,3,11c-tetrahydro-6,11-dimethylbenzo[6,7]phenanthro[3,4-b]oxirene-2,3-diol + H2O + NADP+  (cytosol)
   Genes: CYP3A43 or CYP3A5 or CYP2C18 or CYP1B1 or CYP2C9 or CYP2C8 or CYP1A1 or CYP3A4 or CYP3A7 or CYP2C19 or CYP3A7-CYP3A51P

72. MAR07053, EC 1.14.14.1
   7,12-dimethylbenz[a]anthracene + H+ + NADPH + O2 => 7-hydroxymethyl-12-methylbenz[a]anthracene + H2O + NADP+  (cytosol)
   Genes: CYP3A43 or CYP3A5 or CYP2C18 or CYP1B1 or CYP2C9 or CYP2C8 or CYP1A1 or CYP3A4 or CYP3A7 or CYP2C19

73. MAR07057, EC 2.8.2.14
   7-hydroxymethyl-12-methylbenz[a]anthracene + PAPS => 7-hydroxymethyl-12-methylbenz[a]anthracene sulfate + PAP  (cytosol)
   Genes: SULT2A1

74. MAR07054, EC 1.14.14.1
   7,12-dimethylbenz[a]anthracene + H+ + NADPH + O2 => 7,12-dimethylbenz[a]anthracene 5,6-oxide + H2O + NADP+  (cytosol)
   Genes: CYP3A43 or CYP3A5 or CYP2C18 or CYP1B1 or CYP2C9 or CYP2C8 or CYP1A1 or CYP3A4 or CYP3A7 or CYP2C19 or CYP3A7-CYP3A51P

75. MAR07058, EC 3.3.2.9
   7,12-dimethylbenz[a]anthracene 5,6-oxide + H2O => trans-5,6-dihydro-5,6-dihydroxy-7,12-dimethylbenz[a]anthracene  (cytosol)
   Genes: EPHX1

76. MAR07059, EC 1.1.1.146, 1.1.1.184, 1.3.1.20
   4-(n-nitrosomethylamino)-1-(3-pyridyl)-1-butanone + H+ + NADPH => 4-(methylnitrosamino)-1-(3-pyridyl)-1-butanol + NADP+  (cytosol)
   Genes: DHDH or HSD11B1 or AKR1C2 or CBR1 or CBR3 or AKR1C1 or AKR1C3 or AKR1C4

77. MAR07063
   4-(methylnitrosamino)-1-(3-pyridyl)-1-butanol + H+ + NADPH + O2 => 1-(methylnitrosoamino)-4-(3-pyridinyl)-1,4-butanediol + H2O + NADP+  (cytosol)
   Genes: CYP2A13

78. MAR07073
   1-(methylnitrosoamino)-4-(3-pyridinyl)-1,4-butanediol => 5-(3-pyridyl)-2-hydroxytetrahydrofuran + N-nitrosomethanamine  (cytosol)

79. MAR07074
   5-(3-pyridyl)-2-hydroxytetrahydrofuran + NADPH + O2 => gamma-hydroxy-3-pyridinebutanoate + H2O + NADP+  (cytosol)

80. MAR07064
   4-(methylnitrosamino)-1-(3-pyridyl)-1-butanol + H+ + NADPH + O2 => alpha-[3-[(hydroxymethyl)nitrosoamino]propyl]-3-pyridinemethanol + H2O + NADP+  (cytosol)
   Genes: CYP2A13 Closed in the default model.

81. MAR07077
   alpha-[3-[(hydroxymethyl)nitrosoamino]propyl]-3-pyridinemethanol => alpha-[3-(nitrosoamino)propyl]-3-pyridinemethanol + formaldehyde  (cytosol) Closed in the default model.

82. MAR07075
   alpha-[3-(nitrosoamino)propyl]-3-pyridinemethanol => 1-(3-pyridinyl)-1,4-butanediol + nitrogen  (cytosol) Closed in the default model.

83. MAR07076
   1-(3-pyridinyl)-1,4-butanediol + NADPH + O2 => gamma-hydroxy-3-pyridinebutanoate + 2 H+ + H2O + NADP+  (cytosol) Closed in the default model.

84. MAR07065, EC 2.4.1.17
   4-(methylnitrosamino)-1-(3-pyridyl)-1-butanol + UDP-glucuronate => 4-(methylnitrosamino)-1-(3-pyridyl)-1-butanol glucuronide + UDP  (cytosol)
   Genes: UGT2B10 or UGT2A3 or UGT2B28 or UGT3A1 or UGT2B4 or UGT1A6 or UGT3A2 or UGT2B7 or UGT2A1 or UGT2B15 or UGT2B17 or UGT2B11 or UGT1A5 or UGT1A9 or UGT1A1 or UGT1A8 or UGT1A10 or UGT1A3 or UGT1A7 or UGT1A4

85. MAR07066, EC 2.4.1.17
   4-(methylnitrosamino)-1-(3-pyridyl)-1-butanol + UDP-glucuronate => NNAL-N-glucuronide + UDP  (cytosol)
   Genes: UGT2B10 or UGT2A3 or UGT2B28 or UGT3A1 or UGT2B4 or UGT1A6 or UGT3A2 or UGT2B7 or UGT2A1 or UGT2B15 or UGT2B17 or UGT2B11 or UGT1A5 or UGT1A9 or UGT1A1 or UGT1A8 or UGT1A10 or UGT1A3 or UGT1A7 or UGT1A4

86. MAR07067
   4-(methylnitrosamino)-1-(3-pyridyl)-1-butanol + H+ + NADPH + O2 => 4-(methylnitrosamino)-1-(3-pyridyl-N-oxide)-1-butanol + H2O + NADP+  (cytosol)

87. MAR07060, EC 1.14.14.1
   4-(n-nitrosomethylamino)-1-(3-pyridyl)-1-butanone + H+ + NADPH + O2 => 4-[(hydroxymethyl)nitrosoamino]-1-(3-pyridinyl)-1-butanone + H2O + NADP+  (cytosol)
   Genes: CYP3A43 or CYP3A5 or CYP2C18 or CYP1B1 or CYP2C9 or CYP2C8 or CYP1A1 or CYP3A4 or CYP3A7 or CYP2C19 or CYP3A7-CYP3A51P

88. MAR07068
   4-[(hydroxymethyl)nitrosoamino]-1-(3-pyridinyl)-1-butanone => 4-(nitrosoamino)-1-(3-pyridinyl)-1-butanone + formaldehyde  (cytosol)

89. MAR07069
   4-(nitrosoamino)-1-(3-pyridinyl)-1-butanone => 4-hydroxy-1-(3-pyridinyl)-1-butanone + nitrogen  (cytosol)

90. MAR07070
   4-hydroxy-1-(3-pyridinyl)-1-butanone + NADPH + O2 => 3-succinoylpyridine + H+ + H2O + NADP+  (cytosol)

91. MAR07061, EC 1.14.14.1
   4-(n-nitrosomethylamino)-1-(3-pyridyl)-1-butanone + H+ + NADPH + O2 => 4-hydroxy-4-(methylnitrosoamino)-1-(3-pyridinyl)-1-butanone + H2O + NADP+  (cytosol)
   Genes: CYP2D6 or CYP2E1 or CYP2A13 or CYP2A7 or CYP2A6 Closed in the default model.

92. MAR07071
   4-hydroxy-4-(methylnitrosoamino)-1-(3-pyridinyl)-1-butanone => 4-oxo-1-(3-pyridyl)-1-butanone + N-nitrosomethanamine  (cytosol) Closed in the default model.

93. MAR07072
   4-oxo-1-(3-pyridyl)-1-butanone + H+ + NADPH + O2 => 3-succinoylpyridine + H2O + NADP+  (cytosol) Closed in the default model.

94. MAR07062
   4-(n-nitrosomethylamino)-1-(3-pyridyl)-1-butanone + H+ + NADPH + O2 => 4-(methylnitrosamino)-1-(1-oxido-3-pyridinyl)-1-butanone + H2O + NADP+  (cytosol)

95. MAR07078, EC 1.14.14.1
   1-nitronaphthalene + 2 H+ + NADPH + O2 => 1-nitronaphthalene-5,6-oxide + H2O + NADP+  (cytosol)
   Genes: CYP3A43 or CYP3A5 or CYP2C18 or CYP1B1 or CYP2C9 or CYP2C8 or CYP1A1 or CYP3A4 or CYP3A7 or CYP2C19 or CYP3A7-CYP3A51P

96. MAR07081, EC 3.3.2.9
   1-nitronaphthalene-5,6-oxide + H2O => 1-nitro-5,6-dihydroxy-dihydronaphthalene  (cytosol)
   Genes: EPHX1

97. MAR07082, EC 1.14.14.1
   1-nitronaphthalene + 2 H+ + NADPH + O2 => 1-nitronaphthalene-7,8-oxide + H2O + NADP+  (cytosol)
   Genes: CYP3A43 or CYP3A5 or CYP2C18 or CYP1B1 or CYP2C9 or CYP2C8 or CYP1A1 or CYP3A4 or CYP3A7 or CYP2C19 or CYP3A7-CYP3A51P

98. MAR07085
   1-nitronaphthalene + 3 H+ => 1-nitrosonaphthalene + H2O  (cytosol)

99. MAR07086
   1-nitrosonaphthalene + 2 H+ => N-hydroxy-1-aminonaphthalene  (cytosol)

100. MAR07087
   2 H+ + N-hydroxy-1-aminonaphthalene => 1-naphthylamine + H2O  (cytosol)

101. MAR07088, EC 1.14.14.1
   1,1-dichloroethylene + H+ + NADPH + O2 => 2,2-dichloroacetaldehyde + H2O + NADP+  (cytosol)
   Genes: CYP3A43 or CYP3A5 or CYP2C18 or CYP1B1 or CYP2C9 or CYP2C8 or CYP1A1 or CYP3A4 or CYP3A7 or CYP2C19 or CYP3A7-CYP3A51P

102. MAR07090
   2,2-dichloroacetaldehyde + H2O => 2,2-dichloro-1,1-ethanediol  (cytosol)

103. MAR07099, EC 1.14.14.1
   1,2-dibromoethane + NADPH + O2 => 2-bromoacetaldehyde + H2O + hydrobromic acid + NADP+  (cytosol)
   Genes: CYP2E1

104. MAR07688, EC 2.8.2.1
   PAPS + PNP => 4-nitrophenyl-sulfate + H+ + PAP  (cytosol)
   Genes: SULT1A1 or SULT1A2 or SULT1A4 or SULT1A3 Closed in the default model.

105. MAR08032, EC 1.14.13.-
   debrisoquin + H+ + NADPH + O2 => 4-hydroxy-debrisoquine + H2O + NADP+  (cytosol)
   Genes: CYP2C9 or CYP2C19

106. MAR08034, EC 1.14.13.-
   H+ + NADPH + O2 + PNP => 4-nitrocatechol + H2O + NADP+  (cytosol)
   Genes: CYP2E1 Closed in the default model.

107. MAR08036, EC 1.14.15.3
   H+ + lauric acid + NADPH + O2 => 12-hydroxydodecanoic acid + H2O + NADP+  (cytosol)
   Genes: CYP4A22 or CYP4A11 Closed in the default model.

108. MAR08037, EC 1.14.15.3
   H+ + myristic acid + NADPH + O2 => 14-hydroxytetradecanoic acid + H2O + NADP+  (cytosol)
   Genes: CYP4A22 or CYP4A11 Closed in the default model.

109. MAR08038, EC 1.14.15.3
   H+ + NADPH + O2 + palmitate => 16-hydroxyhexadecanoic acid + H2O + NADP+  (cytosol)
   Genes: CYP4A22 or CYP4A11 Closed in the default model.

110. MAR08040, EC 1.14.14.1
   coumarin + H+ + NADPH + O2 => H2O + NADP+ + umbelliferone  (cytosol)
   Genes: CYP2A13 or CYP2A7 or CYP2A6 Closed in the default model.

111. MAR08043, EC 1.14.14.1
   antipyrine + H+ + NADPH + 0.5 O2 => edaravone + methanol + NADP+  (cytosol)
   Genes: CYP2C18

112. MAR08046, EC 1.14.13.-
   H+ + NADPH + O2 + omeprazole => 5-hydroxy-omeprazole + H2O + NADP+  (cytosol)
   Genes: CYP2C19

113. MAR08049, EC 1.14.14.1
   H+ + NADPH + O2 + paclitaxel => 6-hydroxypaclitaxel + H2O + NADP+  (cytosol)
   Genes: CYP2C8 Closed in the default model.

114. MAR08052, EC 1.14.13.-
   H+ + NADPH + O2 + tolbutamide => 4-hydroxy-tolbutamide + H2O + NADP+  (cytosol)
   Genes: CYP2C9 Closed in the default model.

115. MAR08055, EC 1.14.13.32
   H+ + NADPH + nifedipine + O2 => H2O + hydroxy-nifedipine + NADP+  (cytosol)
   Genes: CYP3A4 Closed in the default model.

116. MAR08059, EC 1.14.14.1
   ebastine + H+ + NADPH + O2 => H2O + hydroxylated-ebastine + NADP+  (endoplasmic reticulum)
   Genes: CYP4F12 Closed in the default model.

117. MAR08596, EC 1.14.13.80
   H+ + limonene + NADPH + O2 => (-)-trans-carveol + H2O + NADP+  (cytosol)
   Genes: CYP2C9 or CYP2C19

118. MAR08598
   H+ + limonene + NADPH + O2 => H2O + NADP+ + perillyl alcohol  (cytosol)
   Genes: CYP2C9 or CYP2C19 Closed in the default model.

119. MAR08601
   (+)-alpha-pinene + H+ + NADPH + O2 => alpha-pinene-oxide + H2O + NADP+  (cytosol)
   Genes: CYP2C9 or CYP2C19 Closed in the default model.

120. MAR09569, EC 3.1.3.1, 3.1.3.2, 3.1.3.41
   4-nitrophenyl-phosphate + H2O => Pi + PNP  (extracellular)
   Genes: ALDH3B1 or ACP3 or ACP5 or ACP2 or ACP4 or ACP1 or PXYLP1 or ALPL or ACP6 or ALPP or ALPG or ALPI or ALDH1A3
   Evidence: PMID 11797369, 1730777, 388794 Closed in the default model.

Boundary reactions, extracellular, closed by default: lovastatin-hydroxyacid form; pitavastatin-M13.